One subsystem of SRR9205781.asm1 (Gibbons-Lab/2021_microbiome_course_data), a genome-scale metabolic model of an organism or community that the file does not name: 9 reactions and 4 genes.
The model file names no subsystems; reactions are grouped by the subsystem or pathway that their identifiers have in BiGG, VMH, KEGG or MetaCyc, so a group may be only a fragment of its pathway.

1. L-aminoadipate-semialdehyde dehydrogenase (NADH), EC 1.2.1.31
   L 2 Aminoadipate 6 semialdehyde + H2O + NAD+ => L 2 Aminoadipate + 2 H+ + NADH  (cytosol)
   Rhea 12308, 12309; KEGG R03102; MetaNetX MNXR95158

2. 2 aminoadipate transaminase, EC 2.6.1.39
   2 Oxoadipate + L-Glutamate <=> L 2 Aminoadipate + 2-Oxoglutarate  (cytosol)
   Genes: k141_117_14
   Rhea 12601, 12602; KEGG R01939; MetaNetX MNXR95160

3. 5-aminopentanoate:2-oxoglutarate aminotransferase, EC 2.6.1.48
   5-Aminopentanoate + 2-Oxoglutarate <=> L-Glutamate + 5-Oxopentanoate  (cytosol)
   Genes: k141_74_58
   Rhea 10212, 10213; KEGG R02274; MetaNetX MNXR95904

4. Glutarate-semialdehyde:NAD+ oxidoreductase, EC 1.2.1.20
   H2O + NAD+ + 5-Oxopentanoate <=> Glutarate + 2 H+ + NADH  (cytosol)
   Rhea 12064, 12065; KEGG R02401; MetaNetX MNXR102248

5. Glutaryl-CoA synthetase, EC 6.2.1.6
   ATP + CoA + Glutarate => ADP + Glutaryl-CoA mitochondria + Phosphate  (cytosol)
   Genes: k141_19_64
   Rhea 14169, 14170; KEGG R02402; MetaNetX MNXR100212

6. Glutaryl CoAdihydrolipoamide S succinyltransferase, EC 2.3.1.61
   S-Glutaryldihydrolipoamide + CoA <=> Dihydrolipoamide + Glutaryl-CoA mitochondria  (cytosol)
   Genes: k141_23_29
   MetaNetX MNXR100213

7. Cadaverine aminotranferase
   1,5-Diaminopentane + 2-Oxoglutarate => L-Glutamate + H2O + H+ + Piperideine  (cytosol)
   MetaNetX MNXR97139

8. Piperideine dehydrogenase, EC 1.5.1
   2 H2O + NAD+ + Piperideine => 5-Aminopentanoate + H+ + NADH  (cytosol)
   MetaNetX MNXR103138

9. 2 Oxoadipatelipoamde 2 oxidoreductase decarboxylating and acceptor succinylating, EC 1.2.4.2
   2 Oxoadipate + H+ + Lipoamide => S-Glutaryldihydrolipoamide + CO2  (cytosol)
   Genes: k141_23_29
   MetaNetX MNXR102246

Genes: k141_117_14, k141_74_58, k141_19_64, k141_23_29

Subsystem: Lysine metabolism